Glutamate metabolism in an organism or community that the file does not name
Subsystem of iMsOB3b (ensakz/gem_methylosinus_trichosporium), a genome-scale metabolic model of an organism or community that the file does not name. It holds 5 reactions and 10 genes.
The model file names no subsystems; reactions are grouped by the subsystem or pathway that their identifiers have in BiGG, VMH, KEGG or MetaCyc, so a group may be only a fragment of its pathway.

- L-glutamate + H2O + NADP -> 2_oxoglutarate + H + NADPH + NH3 in the cytoplasm. Glutamate dehydrogenase (NADP) (EC 1.4.1.13, 1.4.1.3, 1.4.1.4), encoded by MCA1030.
- 2_oxoglutarate + L_glutamine + H + NADPH -> 2 L_glutamate + NADP in the cytoplasm. glutamate synthase 2 (EC 1.4.1.13), encoded by CQW49_RS02665 and CQW49_RS02785.
- ATP + L_glutamate + NH3 -> ADP + L_glutamine + H + phosphate in the cytoplasm. glutamine synthetase (EC 6.3.1.2), encoded by CQW49_RS20750 or CQW49_RS20740.
- ATP + L_glutamine + L glutamyl tRNA Gln + H2O -> ADP + L glutaminyl tRNA Gln + L_glutamate + 2 H + phosphate in the cytoplasm. glutamyl tRNA amidotransferase (EC 6.3.5.7), encoded by (CQW49_RS01110 and CQW49_RS01100 and CQW49_RS01095) or (CQW49_RS00575 and CQW49_RS11995 and CQW49_RS01095).
- L-glutamate + H2O + NAD -> 2_oxoglutarate + H + NADH + NH3 in the cytoplasm. Glutamate dehydrogenase  NAD (EC 1.4.1.2, 1.4.1.3, 1.4.1.4), encoded by MCA1030.

Genes: CQW49_RS01110, CQW49_RS01100, CQW49_RS01095, CQW49_RS00575, CQW49_RS11995, CQW49_RS20750, CQW49_RS20740, CQW49_RS02665, CQW49_RS02785, MCA1030